Pathway: Glyoxylate and dicarboxylate metabolism - Sinorhizobium meliloti 2011
KEGG pathway smel00630
Organism: Sinorhizobium meliloti 2011 (Prokaryotes > Bacteria > Alphaproteobacteria > Sinorhizobium)
Derived from the reference map by orthology, which does not show that the pathway is active here.
Class: Metabolism > Carbohydrate metabolism

Glyoxylate cycle (module M00012, complete in this genome)
(1) Acetyl-CoA + Oxaloacetate <=> Citrate. Citrate + CoA <=> Acetyl-CoA + H2O + Oxaloacetate (R00351, EC 2.3.3.1). Catalysed by citrate synthase: gltA (SM2011_c02087).
(2) Citrate <=> cis-Aconitate. Citrate <=> cis-Aconitate + H2O (R01325, EC 4.2.1.3). Catalysed by aconitate hydratase: acnA (SM2011_c03846).
(3) cis-Aconitate <=> Isocitrate. Isocitrate <=> cis-Aconitate + H2O (R01900, EC 4.2.1.3). Catalysed by aconitate hydratase: acnA.
(4) Isocitrate => Glyoxylate. Isocitrate <=> Succinate + Glyoxylate (R00479, EC 4.1.3.1). Catalysed by isocitrate/methylisocitrate lyase: aceA (SM2011_c00768).
(5) Acetyl-CoA + Glyoxylate <=> (S)-Malate. (S)-Malate + CoA <=> Acetyl-CoA + H2O + Glyoxylate (R00472, EC 2.3.3.9). Catalysed by malate synthase: glcB (SM2011_c02581).
(6) (S)-Malate <=> Oxaloacetate. (S)-Malate + NAD+ <=> Oxaloacetate + NADH + H+ (R00342, EC 1.1.1.37). Catalysed by malate dehydrogenase: mdh (SM2011_c02479).

Propanoyl-CoA metabolism, propanoyl-CoA => succinyl-CoA (module M00741, complete in this genome)
(1) Propanoyl-CoA => (S)-Methylmalonyl-CoA. ATP + Propanoyl-CoA + HCO3- <=> ADP + Orthophosphate + (S)-Methylmalonyl-CoA (R01859, EC 6.4.1.3). Catalysed by propionyl-CoA carboxylase alpha subunit: pccA (SM2011_b20756); propionyl-CoA carboxylase beta subunit: pccB (SM2011_b20755).
(2) (S)-Methylmalonyl-CoA => (R)-Methylmalonyl-CoA. (R)-Methylmalonyl-CoA <=> (S)-Methylmalonyl-CoA (R02765, EC 5.1.99.1). Catalysed by methylmalonyl-CoA/ethylmalonyl-CoA epimerase: SM2011_c01930.
(3) (R)-Methylmalonyl-CoA <=> Succinyl-CoA (R00833, EC 5.4.99.2). Catalysed by methylmalonyl-CoA mutase: bhbA (SM2011_b20757).

Photorespiration (module M00532, partly present)
(1) D-Ribulose 1,5-bisphosphate => 2-Phosphoglycolate + 3-Phospho-D-glycerate. D-Ribulose 1,5-bisphosphate + Oxygen <=> 3-Phospho-D-glycerate + 2-Phosphoglycolate (R03140, EC 4.1.1.39). Catalysed by ribulose-bisphosphate carboxylase large chain: cbbL (SM2011_b20198); ribulose-bisphosphate carboxylase small chain: cbbS (SM2011_b20197).
(2) 2-Phosphoglycolate => Glycolate. 2-Phosphoglycolate + H2O <=> Glycolate + Orthophosphate (R01334, EC 3.1.3.18). Catalysed by phosphoglycolate phosphatase: SM2011_c00893, gph2 (SM2011_c01276), gph1 (SM2011_c00151).
(3) Glycolate + Oxygen <=> Glyoxylate + Hydrogen peroxide (R00475, EC 1.1.3.15). Catalysed by glycolate dehydrogenase FAD-linked subunit: glcD (SM2011_c00832); glycolate dehydrogenase FAD-binding subunit: glcE (SM2011_c00833); glycolate dehydrogenase iron-sulfur subunit: glcF (SM2011_c00926).
(4) Hydrogen peroxide => Oxygen. 2 Hydrogen peroxide <=> Oxygen + 2 H2O (R00009, EC 1.11.1.6). Catalysed by catalase: katA (SM2011_c00819), katC (SM2011_b20007).
(5) From the product of step 3: Glyoxylate + L-Glutamate => 2-Oxoglutarate + Glycine. Glycine + 2-Oxoglutarate <=> Glyoxylate + L-Glutamate (R00372, EC 2.6.1.44). Catalysed by alanine-glyoxylate transaminase / serine-glyoxylate transaminase / serine-pyruvate transaminase: sgaA (SM2011_a2139), SM2011_a1495.
* Alternative to step 5: Glyoxylate => Glycine. L-Alanine + Glyoxylate <=> Pyruvate + Glycine (R00369, EC 2.6.1.44). Catalysed by alanine-glyoxylate transaminase / serine-glyoxylate transaminase / serine-pyruvate transaminase: sgaA, SM2011_a1495.
(6) Glycine => L-Serine. 5,10-Methylenetetrahydrofolate + Glycine + H2O <=> Tetrahydrofolate + L-Serine (R00945, EC 2.1.2.1). Catalysed by glycine hydroxymethyltransferase: glyA1 (SM2011_c01770), glyA2 (SM2011_a2135).
(7) L-Serine + Glyoxylate <=> Hydroxypyruvate + Glycine (R00588, EC 2.6.1.45). Catalysed by alanine-glyoxylate transaminase / serine-glyoxylate transaminase / serine-pyruvate transaminase: sgaA, SM2011_a1495.
(8) Hydroxypyruvate => D-Glycerate. D-Glycerate + NAD+ <=> Hydroxypyruvate + NADH + H+ (R01388, EC 1.1.1.26, 1.1.1.81). Catalysed by glyoxylate reductase: gyaR (SM2011_c02849); glyoxylate/hydroxypyruvate reductase: SM2011_c02828, SM2011_a1838. Alternatively: D-Glycerate + NADP+ <=> Hydroxypyruvate + NADPH + H+ (R01392, EC 1.1.1.79, 1.1.1.81). Catalysed by glyoxylate/hydroxypyruvate reductase: SM2011_c02828, SM2011_a1838.
(9) D-Glycerate => 3-Phospho-D-glycerate. Reaction R01514. No gene is listed for this step.
(10) From the product of step 7: Glycine => Ammonia. Glycine + Tetrahydrofolate + NAD+ <=> 5,10-Methylenetetrahydrofolate + Ammonia + CO2 + NADH + H+ (R01221, EC 1.4.1.27). Catalysed by glycine cleavage system P protein (glycine dehydrogenase): gcvP (SM2011_c02049); dihydrolipoyl dehydrogenase: lpdA1 (SM2011_c01035), lpdA3 (SM2011_c03204), lpdA2 (SM2011_c02487); glycine cleavage system T protein (aminomethyltransferase): SM2011_a2145, gcvT (SM2011_c02047), SM2011_c04153, SM2011_c04148; glycine cleavage system H protein: gcvH (SM2011_c02048).

Further reactions
* Acetyl-CoA => Acetoacetyl-CoA. 2 Acetyl-CoA <=> CoA + Acetoacetyl-CoA (R00238, EC 2.3.1.9). Catalysed by acetyl-CoA C-acetyltransferase: phbA (SM2011_c03879), fadA (SM2011_c02228), SM2011_c00966, SM2011_a1450, SM2011_c00262.
* Acetoacetyl-CoA => (R)-3-Hydroxybutanoyl-CoA. (R)-3-Hydroxybutanoyl-CoA + NADP+ <=> Acetoacetyl-CoA + NADPH + H+ (R01977, EC 1.1.1.36). Catalysed by acetoacetyl-CoA reductase: phbB (SM2011_c03878).
* (2S)-Ethylmalonyl-CoA <=> (2R)-Ethylmalonyl-CoA (R09979, EC 5.1.99.1). Catalysed by methylmalonyl-CoA/ethylmalonyl-CoA epimerase: SM2011_c01930.
* Glyoxylate => 2-Hydroxy-3-oxopropanoate. 2 Glyoxylate <=> 2-Hydroxy-3-oxopropanoate + CO2 (R00013, EC 4.1.1.47). Catalysed by tartronate-semialdehyde synthase: gcl (SM2011_b20681).
* Formate <=> CO2. Formate + NAD+ <=> H+ + CO2 + NADH (R00519, EC 1.17.1.9). Catalysed by formate dehydrogenase: SM2011_a0478; formate dehydrogenase major subunit: fdsA (SM2011_c04444), SM2011_a6001, fdoG (SM2011_a0002); formate dehydrogenase iron-sulfur subunit: fdsB (SM2011_c02525), fdoH (SM2011_a0005); formate dehydrogenase subunit delta: fdsD (SM2011_c03086); formate dehydrogenase subunit gamma: fdsG (SM2011_c02524), fdoI (SM2011_a0007).
* Glycolate <=> Glyoxylate. Glycolate + NADP+ <=> Glyoxylate + NADPH + H+ (R00465, EC 1.1.1.79). Catalysed by glyoxylate/hydroxypyruvate reductase: SM2011_c02828, SM2011_a1838.
* Glycolate => Glyoxylate. Glycolate + Acceptor <=> Glyoxylate + Reduced acceptor (R00476, EC 1.1.99.14). Catalysed by glycolate dehydrogenase FAD-linked subunit: glcD; glycolate dehydrogenase FAD-binding subunit: glcE; glycolate dehydrogenase iron-sulfur subunit: glcF.
* Glycolate <=> Glyoxylate. Glycolate + NAD+ <=> Glyoxylate + NADH + H+ (R00717, EC 1.1.1.26). Catalysed by glyoxylate reductase: gyaR.
* L-Glutamate => L-Glutamine. ATP + L-Glutamate + Ammonia <=> ADP + Orthophosphate + L-Glutamine (R00253, EC 6.3.1.2). Catalysed by glutamine synthetase: SM2011_c00762, glnA (SM2011_c00948), puuA (SM2011_c01973), SM2011_c01594, SM2011_c02352, glnII (SM2011_b20745).
* Hydroxypyruvate <=> 2-Hydroxy-3-oxopropanoate (R01394, EC 5.3.1.22). Catalysed by hydroxypyruvate isomerase: hyi (SM2011_b20680).
* D-Glycerate <=> 2-Hydroxy-3-oxopropanoate. D-Glycerate + NAD+ <=> 2-Hydroxy-3-oxopropanoate + NADH + H+ (R01745, EC 1.1.1.60). Catalysed by 2-hydroxy-3-oxopropionate reductase: glxR (SM2011_b20679), SM2011_a0237, SM2011_a0516.
* D-Glycerate <=> 2-Hydroxy-3-oxopropanoate. D-Glycerate + NADP+ <=> 2-Hydroxy-3-oxopropanoate + NADPH + H+ (R01747, EC 1.1.1.60). Catalysed by 2-hydroxy-3-oxopropionate reductase: glxR, SM2011_a0237, SM2011_a0516.
* D-Glycerate => 2-Phospho-D-glycerate. D-Glycerate + ATP <=> 2-Phospho-D-glycerate + ADP (R08572, EC 2.7.1.165). Catalysed by glycerate 2-kinase: ttuD2 (SM2011_b20678), ttuD1 (SM2011_c04389), ttuD3 (SM2011_a1406).
* Acetate => Acetyl-CoA. ATP + Acetate + CoA <=> AMP + Diphosphate + Acetyl-CoA (R00235, EC 6.2.1.1). Catalysed by acetyl-CoA synthetase: acsA3 (SM2011_c00741), acsA1 (SM2011_c04093).
* 4-Hydroxy-2-oxoglutarate <=> Pyruvate + Glyoxylate (R00470, EC 4.1.3.42). Catalysed by 2-dehydro-3-deoxyphosphogluconate aldolase / (4S)-4-hydroxy-2-oxoglutarate aldolase: eda1 (SM2011_c02043), eda2 (SM2011_c03153).
* N-Formylderivatives => Formate. N-Formyl-L-glutamate + H2O <=> Formate + L-Glutamate (R00525, EC 3.5.1.68). Catalysed by N-formylglutamate deformylase: hutG (SM2011_b21164).
* N-Formylderivatives => Formate. 10-Formyltetrahydrofolate + H2O <=> Formate + Tetrahydrofolate (R00944, EC 3.5.1.10). Catalysed by formyltetrahydrofolate deformylase: purU3 (SM2011_a2141), purU2 (SM2011_c04154), purU1 (SM2011_c03205).
* N-Formylderivatives => Formate. L-Formylkynurenine + H2O <=> Formate + L-Kynurenine (R01959, EC 3.5.1.9). Catalysed by arylformamidase: SM2011_a0259.
* meso-Tartaric acid <=> 2-Hydroxy-3-oxosuccinate. meso-Tartaric acid + NAD+ <=> 2-Hydroxy-3-oxosuccinate + NADH + H+ (R02545, EC 1.1.1.93). Catalysed by tartrate dehydrogenase/decarboxylase / D-malate dehydrogenase: SM2011_a1846.
* (R,R)-Tartaric acid <=> 2-Hydroxy-3-oxosuccinate. (R,R)-Tartaric acid + NAD+ <=> 2-Hydroxy-3-oxosuccinate + NADH + H+ (R06180, EC 1.1.1.93). Catalysed by tartrate dehydrogenase/decarboxylase / D-malate dehydrogenase: SM2011_a1846.

Compounds on the reference map, across all species
Oxygen; CO2; Ammonia; Pyruvate; Acetyl-CoA; L-Glutamate; 2-Oxoglutarate; Hydrogen peroxide; Acetate; Oxaloacetate; Glycine; Succinate; Glyoxylate; Formate; L-Glutamine; L-Serine; Succinyl-CoA; Propanoyl-CoA; Glycerone phosphate; Butanoyl-CoA; (S)-Malate; Citrate; Glycolate; Hydroxypyruvate; 3-Phospho-D-glycerate; Oxalate; D-Glycerate; Glycolaldehyde; Isocitrate; Oxalyl-CoA; Acetoacetyl-CoA; cis-Aconitate; meso-Tartaric acid; 2-Phospho-D-glycerate; (S)-Methylmalonyl-CoA; Formyl-CoA; Crotonoyl-CoA; Pentanoyl-CoA; (R,R)-Tartaric acid; Dihydroxyfumarate; 2-Phosphoglycolate; 4-Hydroxy-2-oxoglutarate; 2-Hydroxy-3-oxopropanoate; D-Ribulose 1,5-bisphosphate; (R)-Methylmalonyl-CoA; Ethylene glycol; Mesaconate; 3-Ethylmalate; 3-Oxalomalate; 3-Propylmalate; Formyl phosphate; 2-Hydroxy-3-oxoadipate; 2-Hydroxy-3-oxosuccinate; trans-2,3-Epoxysuccinate; (R)-3-Hydroxybutanoyl-CoA; L-threo-3-Methylaspartate; L-Malyl-CoA; L-erythro-3-Methylmalyl-CoA; 2-Methylfumaryl-CoA; N-Formylderivatives; (2S)-Ethylmalonyl-CoA; (2S)-Methylsuccinyl-CoA; (2R)-Ethylmalonyl-CoA; D-Ribulose 1-phosphate

Modules complete in this genome
* Glyoxylate cycle (M00012)
* Propanoyl-CoA metabolism, propanoyl-CoA => succinyl-CoA (M00741)
* Glycine cleavage system (M00621)

Related pathways
* Glycolysis / Gluconeogenesis; Citrate cycle (TCA cycle); Pentose phosphate pathway; Ascorbate and aldarate metabolism; Fatty acid degradation; Purine metabolism; Alanine, aspartate and glutamate metabolism; Glycine, serine and threonine metabolism; Pyruvate metabolism; Carbon fixation by Calvin cycle; Vitamin B6 metabolism; Nitrogen metabolism
